One subsystem of tarmodelcandida (hongzhonglu/AlphaGEM), a genome-scale metabolic model of an organism or community that the file does not name: 188 reactions (part 1 of 2).

1. inositol-P-ceramide B' (C24) [Golgi] SLIME rxn
   inositol-P-ceramide B' (C24) [Golgi apparatus] -> 0.910264 inositol-P-ceramide backbone [Golgi apparatus] + 0.284483 C18:0 chain [cytosol] + 0.368644 C24:0 chain [cytosol]
   Note: pseudo-reaction part of the SLIMEr formalism (PR #112); units in mg/gDWh

2. lipid chain pseudoreaction
   0.00808584 C16:0 chain + 0.0237302 C16:1 chain + 0.00226632 C18:0 chain + 0.00870664 C18:1 chain -> lipid chain  (cytosol)
   Note: pseudo-reaction part of the SLIMEr formalism (PR #112); units in mg/gDWh

3. inositol-P-ceramide B' (C26) [Golgi] SLIME rxn
   inositol-P-ceramide B' (C26) [Golgi apparatus] -> 0.938317 inositol-P-ceramide backbone [Golgi apparatus] + 0.284483 C18:0 chain [cytosol] + 0.396698 C26:0 chain [cytosol]
   Note: pseudo-reaction part of the SLIMEr formalism (PR #112); units in mg/gDWh

4. inositol-P-ceramide C (C24) [Golgi] SLIME rxn
   inositol-P-ceramide C (C24) [Golgi apparatus] -> 0.926263 inositol-P-ceramide backbone [Golgi apparatus] + 0.284483 C18:0 chain [cytosol] + 0.368644 C24:0 chain [cytosol]
   Note: pseudo-reaction part of the SLIMEr formalism (PR #112); units in mg/gDWh

5. inositol-P-ceramide C (C26) [Golgi] SLIME rxn
   inositol-P-ceramide C (C26) [Golgi apparatus] -> 0.954317 inositol-P-ceramide backbone [Golgi apparatus] + 0.284483 C18:0 chain [cytosol] + 0.396698 C26:0 chain [cytosol]
   Note: pseudo-reaction part of the SLIMEr formalism (PR #112); units in mg/gDWh

6. inositol-P-ceramide A (C24) [Golgi] SLIME rxn
   inositol-P-ceramide A (C24) [Golgi apparatus] -> 0.894264 inositol-P-ceramide backbone [Golgi apparatus] + 0.284483 C18:0 chain [cytosol] + 0.368644 C24:0 chain [cytosol]
   Note: pseudo-reaction part of the SLIMEr formalism (PR #112); units in mg/gDWh

7. inositol-P-ceramide A (C26) [Golgi] SLIME rxn
   inositol-P-ceramide A (C26) [Golgi apparatus] -> 0.922318 inositol-P-ceramide backbone [Golgi apparatus] + 0.284483 C18:0 chain [cytosol] + 0.396698 C26:0 chain [cytosol]
   Note: pseudo-reaction part of the SLIMEr formalism (PR #112); units in mg/gDWh

8. inositol-P-ceramide B (C24) [Golgi] SLIME rxn
   inositol-P-ceramide B (C24) [Golgi apparatus] -> 0.910264 inositol-P-ceramide backbone [Golgi apparatus] + 0.284483 C18:0 chain [cytosol] + 0.368644 C24:0 chain [cytosol]
   Note: pseudo-reaction part of the SLIMEr formalism (PR #112); units in mg/gDWh

9. inositol-P-ceramide B (C26) [Golgi] SLIME rxn
   inositol-P-ceramide B (C26) [Golgi apparatus] -> 0.938317 inositol-P-ceramide backbone [Golgi apparatus] + 0.284483 C18:0 chain [cytosol] + 0.396698 C26:0 chain [cytosol]
   Note: pseudo-reaction part of the SLIMEr formalism (PR #112); units in mg/gDWh

10. inositol-P-ceramide D (C24) [Golgi] SLIME rxn
   inositol-P-ceramide D (C24) [Golgi apparatus] -> 0.942262 inositol-P-ceramide backbone [Golgi apparatus] + 0.284483 C18:0 chain [cytosol] + 0.368644 C24:0 chain [cytosol]
   Note: pseudo-reaction part of the SLIMEr formalism (PR #112); units in mg/gDWh

11. inositol-P-ceramide D (C26) [Golgi] SLIME rxn
   inositol-P-ceramide D (C26) [Golgi apparatus] -> 0.970316 inositol-P-ceramide backbone [Golgi apparatus] + 0.284483 C18:0 chain [cytosol] + 0.396698 C26:0 chain [cytosol]
   Note: pseudo-reaction part of the SLIMEr formalism (PR #112); units in mg/gDWh

12. inositol phosphomannosylinositol phosphoceramide A (C24) [Golgi] SLIME rxn
   inositol phosphomannosylinositol phosphoceramide A (C24) [Golgi apparatus] -> 1.29853 inositol phosphomannosylinositol phosphoceramide backbone [Golgi apparatus] + 0.284483 C18:0 chain [cytosol] + 0.368644 C24:0 chain [cytosol]
   Note: pseudo-reaction part of the SLIMEr formalism (PR #112); units in mg/gDWh

13. inositol phosphomannosylinositol phosphoceramide A (C26) [Golgi] SLIME rxn
   inositol phosphomannosylinositol phosphoceramide A (C26) [Golgi apparatus] -> 1.32658 inositol phosphomannosylinositol phosphoceramide backbone [Golgi apparatus] + 0.284483 C18:0 chain [cytosol] + 0.396698 C26:0 chain [cytosol]
   Note: pseudo-reaction part of the SLIMEr formalism (PR #112); units in mg/gDWh

14. inositol phosphomannosylinositol phosphoceramide B' (C24) [Golgi] SLIME rxn
   inositol phosphomannosylinositol phosphoceramide B' (C24) [Golgi apparatus] -> 1.31453 inositol phosphomannosylinositol phosphoceramide backbone [Golgi apparatus] + 0.284483 C18:0 chain [cytosol] + 0.368644 C24:0 chain [cytosol]
   Note: pseudo-reaction part of the SLIMEr formalism (PR #112); units in mg/gDWh

15. inositol phosphomannosylinositol phosphoceramide B' (C26) [Golgi] SLIME rxn
   inositol phosphomannosylinositol phosphoceramide B' (C26) [Golgi apparatus] -> 1.34258 inositol phosphomannosylinositol phosphoceramide backbone [Golgi apparatus] + 0.284483 C18:0 chain [cytosol] + 0.396698 C26:0 chain [cytosol]
   Note: pseudo-reaction part of the SLIMEr formalism (PR #112); units in mg/gDWh

16. inositol phosphomannosylinositol phosphoceramide B (C24) [Golgi] SLIME rxn
   inositol phosphomannosylinositol phosphoceramide B (C24) [Golgi apparatus] -> 1.31453 inositol phosphomannosylinositol phosphoceramide backbone [Golgi apparatus] + 0.284483 C18:0 chain [cytosol] + 0.368644 C24:0 chain [cytosol]
   Note: pseudo-reaction part of the SLIMEr formalism (PR #112); units in mg/gDWh

17. inositol phosphomannosylinositol phosphoceramide B (C26) [Golgi] SLIME rxn
   inositol phosphomannosylinositol phosphoceramide B (C26) [Golgi apparatus] -> 1.34258 inositol phosphomannosylinositol phosphoceramide backbone [Golgi apparatus] + 0.284483 C18:0 chain [cytosol] + 0.396698 C26:0 chain [cytosol]
   Note: pseudo-reaction part of the SLIMEr formalism (PR #112); units in mg/gDWh

18. inositol phosphomannosylinositol phosphoceramide C (C24) [Golgi] SLIME rxn
   inositol phosphomannosylinositol phosphoceramide C (C24) [Golgi apparatus] -> 1.33053 inositol phosphomannosylinositol phosphoceramide backbone [Golgi apparatus] + 0.284483 C18:0 chain [cytosol] + 0.368644 C24:0 chain [cytosol]
   Note: pseudo-reaction part of the SLIMEr formalism (PR #112); units in mg/gDWh

19. inositol phosphomannosylinositol phosphoceramide C (C26) [Golgi] SLIME rxn
   inositol phosphomannosylinositol phosphoceramide C (C26) [Golgi apparatus] -> 1.35858 inositol phosphomannosylinositol phosphoceramide backbone [Golgi apparatus] + 0.284483 C18:0 chain [cytosol] + 0.396698 C26:0 chain [cytosol]
   Note: pseudo-reaction part of the SLIMEr formalism (PR #112); units in mg/gDWh

20. inositol phosphomannosylinositol phosphoceramide D (C24) [Golgi] SLIME rxn
   inositol phosphomannosylinositol phosphoceramide D (C24) [Golgi apparatus] -> 1.34653 inositol phosphomannosylinositol phosphoceramide backbone [Golgi apparatus] + 0.284483 C18:0 chain [cytosol] + 0.368644 C24:0 chain [cytosol]
   Note: pseudo-reaction part of the SLIMEr formalism (PR #112); units in mg/gDWh

21. inositol phosphomannosylinositol phosphoceramide D (C26) [Golgi] SLIME rxn
   inositol phosphomannosylinositol phosphoceramide D (C26) [Golgi apparatus] -> 1.37458 inositol phosphomannosylinositol phosphoceramide backbone [Golgi apparatus] + 0.284483 C18:0 chain [cytosol] + 0.396698 C26:0 chain [cytosol]
   Note: pseudo-reaction part of the SLIMEr formalism (PR #112); units in mg/gDWh

22. mannosylinositol phosphorylceramide B' (C24) [Golgi] SLIME rxn
   mannosylinositol phosphorylceramide B' (C24) [Golgi apparatus] -> 1.07241 mannosylinositol phosphorylceramide backbone [Golgi apparatus] + 0.284483 C18:0 chain [cytosol] + 0.368644 C24:0 chain [cytosol]
   Note: pseudo-reaction part of the SLIMEr formalism (PR #112); units in mg/gDWh

23. mannosylinositol phosphorylceramide B' (C26) [Golgi] SLIME rxn
   mannosylinositol phosphorylceramide B' (C26) [Golgi apparatus] -> 1.10046 mannosylinositol phosphorylceramide backbone [Golgi apparatus] + 0.284483 C18:0 chain [cytosol] + 0.396698 C26:0 chain [cytosol]
   Note: pseudo-reaction part of the SLIMEr formalism (PR #112); units in mg/gDWh

24. mannosylinositol phosphorylceramide C (C24) [Golgi] SLIME rxn
   mannosylinositol phosphorylceramide C (C24) [Golgi apparatus] -> 1.08841 mannosylinositol phosphorylceramide backbone [Golgi apparatus] + 0.284483 C18:0 chain [cytosol] + 0.368644 C24:0 chain [cytosol]
   Note: pseudo-reaction part of the SLIMEr formalism (PR #112); units in mg/gDWh

25. mannosylinositol phosphorylceramide C (C26) [Golgi] SLIME rxn
   mannosylinositol phosphorylceramide C (C26) [Golgi apparatus] -> 1.11646 mannosylinositol phosphorylceramide backbone [Golgi apparatus] + 0.284483 C18:0 chain [cytosol] + 0.396698 C26:0 chain [cytosol]
   Note: pseudo-reaction part of the SLIMEr formalism (PR #112); units in mg/gDWh

26. mannosylinositol phosphorylceramide A (C24) [Golgi] SLIME rxn
   mannosylinositol phosphorylceramide A (C24) [Golgi apparatus] -> 1.05641 mannosylinositol phosphorylceramide backbone [Golgi apparatus] + 0.284483 C18:0 chain [cytosol] + 0.368644 C24:0 chain [cytosol]
   Note: pseudo-reaction part of the SLIMEr formalism (PR #112); units in mg/gDWh

27. mannosylinositol phosphorylceramide A (C26) [Golgi] SLIME rxn
   mannosylinositol phosphorylceramide A (C26) [Golgi apparatus] -> 1.08446 mannosylinositol phosphorylceramide backbone [Golgi apparatus] + 0.284483 C18:0 chain [cytosol] + 0.396698 C26:0 chain [cytosol]
   Note: pseudo-reaction part of the SLIMEr formalism (PR #112); units in mg/gDWh

28. mannosylinositol phosphorylceramide B (C24) [Golgi] SLIME rxn
   mannosylinositol phosphorylceramide B (C24) [Golgi apparatus] -> 1.07241 mannosylinositol phosphorylceramide backbone [Golgi apparatus] + 0.284483 C18:0 chain [cytosol] + 0.368644 C24:0 chain [cytosol]
   Note: pseudo-reaction part of the SLIMEr formalism (PR #112); units in mg/gDWh

29. mannosylinositol phosphorylceramide B (C26) [Golgi] SLIME rxn
   mannosylinositol phosphorylceramide B (C26) [Golgi apparatus] -> 1.10046 mannosylinositol phosphorylceramide backbone [Golgi apparatus] + 0.284483 C18:0 chain [cytosol] + 0.396698 C26:0 chain [cytosol]
   Note: pseudo-reaction part of the SLIMEr formalism (PR #112); units in mg/gDWh

30. mannosylinositol phosphorylceramide D (C24) [Golgi] SLIME rxn
   mannosylinositol phosphorylceramide D (C24) [Golgi apparatus] -> 1.1044 mannosylinositol phosphorylceramide backbone [Golgi apparatus] + 0.284483 C18:0 chain [cytosol] + 0.368644 C24:0 chain [cytosol]
   Note: pseudo-reaction part of the SLIMEr formalism (PR #112); units in mg/gDWh

31. mannosylinositol phosphorylceramide D (C26) [Golgi] SLIME rxn
   mannosylinositol phosphorylceramide D (C26) [Golgi apparatus] -> 1.13246 mannosylinositol phosphorylceramide backbone [Golgi apparatus] + 0.284483 C18:0 chain [cytosol] + 0.396698 C26:0 chain [cytosol]
   Note: pseudo-reaction part of the SLIMEr formalism (PR #112); units in mg/gDWh

32. 1-phosphatidyl-1D-myo-inositol (1-16:0, 2-16:1) [cytoplasm] SLIME rxn
   1-phosphatidyl-1D-myo-inositol (1-16:0, 2-16:1) -> 0.809028 1-phosphatidyl-1D-myo-inositol backbone + 0.256429 C16:0 chain + 0.254413 C16:1 chain  (cytosol)
   Note: pseudo-reaction part of the SLIMEr formalism (PR #112); units in mg/gDWh

33. lipid backbone pseudoreaction
   0.0069103 1-phosphatidyl-1D-myo-inositol backbone + 0.0265829 ergosterol + 0.0068058 ergosterol ester backbone + 0.0014801 fatty acid backbone + 0.0059508 phosphatidyl-L-serine backbone + 0.025783 phosphatidylcholine backbone + 0.0069293 phosphatidylethanolamine backbone + 0.0068571 triglyceride backbone -> lipid backbone  (cytosol)
   Note: pseudo-reaction part of the SLIMEr formalism (PR #112); units in mg/gDWh

34. 1-phosphatidyl-1D-myo-inositol (1-16:1, 2-16:1) [cytoplasm] SLIME rxn
   1-phosphatidyl-1D-myo-inositol (1-16:1, 2-16:1) -> 0.807012 1-phosphatidyl-1D-myo-inositol backbone + 0.508826 C16:1 chain  (cytosol)
   Note: pseudo-reaction part of the SLIMEr formalism (PR #112); units in mg/gDWh

35. 1-phosphatidyl-1D-myo-inositol (1-18:0, 2-16:1) [cytoplasm] SLIME rxn
   1-phosphatidyl-1D-myo-inositol (1-18:0, 2-16:1) -> 0.837082 1-phosphatidyl-1D-myo-inositol backbone + 0.254413 C16:1 chain + 0.284483 C18:0 chain  (cytosol)
   Note: pseudo-reaction part of the SLIMEr formalism (PR #112); units in mg/gDWh

36. 1-phosphatidyl-1D-myo-inositol (1-18:1, 2-16:1) [cytoplasm] SLIME rxn
   1-phosphatidyl-1D-myo-inositol (1-18:1, 2-16:1) -> 0.835066 1-phosphatidyl-1D-myo-inositol backbone + 0.254413 C16:1 chain + 0.282467 C18:1 chain  (cytosol)
   Note: pseudo-reaction part of the SLIMEr formalism (PR #112); units in mg/gDWh

37. 1-phosphatidyl-1D-myo-inositol (1-16:0, 2-18:1) [cytoplasm] SLIME rxn
   1-phosphatidyl-1D-myo-inositol (1-16:0, 2-18:1) -> 0.837082 1-phosphatidyl-1D-myo-inositol backbone + 0.256429 C16:0 chain + 0.282467 C18:1 chain  (cytosol)
   Note: pseudo-reaction part of the SLIMEr formalism (PR #112); units in mg/gDWh

38. 1-phosphatidyl-1D-myo-inositol (1-16:1, 2-18:1) [cytoplasm] SLIME rxn
   1-phosphatidyl-1D-myo-inositol (1-16:1, 2-18:1) -> 0.835066 1-phosphatidyl-1D-myo-inositol backbone + 0.254413 C16:1 chain + 0.282467 C18:1 chain  (cytosol)
   Note: pseudo-reaction part of the SLIMEr formalism (PR #112); units in mg/gDWh

39. 1-phosphatidyl-1D-myo-inositol (1-18:0, 2-18:1) [cytoplasm] SLIME rxn
   1-phosphatidyl-1D-myo-inositol (1-18:0, 2-18:1) -> 0.865136 1-phosphatidyl-1D-myo-inositol backbone + 0.284483 C18:0 chain + 0.282467 C18:1 chain  (cytosol)
   Note: pseudo-reaction part of the SLIMEr formalism (PR #112); units in mg/gDWh

40. 1-phosphatidyl-1D-myo-inositol (1-18:1, 2-18:1) [cytoplasm] SLIME rxn
   1-phosphatidyl-1D-myo-inositol (1-18:1, 2-18:1) -> 0.86312 1-phosphatidyl-1D-myo-inositol backbone + 0.564934 C18:1 chain  (cytosol)
   Note: pseudo-reaction part of the SLIMEr formalism (PR #112); units in mg/gDWh

41. ergosteryl palmitoleate [endoplasmic reticulum membrane] SLIME rxn
   ergosteryl palmitoleate [erm] -> 0.633054 ergosterol ester backbone [erm] + 0.254413 C16:1 chain [cytosol]
   Note: pseudo-reaction part of the SLIMEr formalism (PR #112); units in mg/gDWh

42. ergosteryl oleate [endoplasmic reticulum membrane] SLIME rxn
   ergosteryl oleate [erm] -> 0.661108 ergosterol ester backbone [erm] + 0.282467 C18:1 chain [cytosol]
   Note: pseudo-reaction part of the SLIMEr formalism (PR #112); units in mg/gDWh

43. palmitate [cytoplasm] SLIME rxn
   palmitate -> 0.255421 fatty acid backbone + 0.256429 C16:0 chain  (cytosol)
   Note: pseudo-reaction part of the SLIMEr formalism (PR #112); units in mg/gDWh

44. palmitoleate [cytoplasm] SLIME rxn
   palmitoleate -> 0.253405 fatty acid backbone + 0.254413 C16:1 chain  (cytosol)
   Note: pseudo-reaction part of the SLIMEr formalism (PR #112); units in mg/gDWh

45. stearate [cytoplasm] SLIME rxn
   stearate -> 0.283475 fatty acid backbone + 0.284483 C18:0 chain  (cytosol)
   Note: pseudo-reaction part of the SLIMEr formalism (PR #112); units in mg/gDWh

46. oleate [cytoplasm] SLIME rxn
   oleate -> 0.281459 fatty acid backbone + 0.282467 C18:1 chain  (cytosol)
   Note: pseudo-reaction part of the SLIMEr formalism (PR #112); units in mg/gDWh

47. phosphatidyl-L-serine (1-16:0, 2-16:1) [endoplasmic reticulum membrane] SLIME rxn
   phosphatidyl-L-serine (1-16:0, 2-16:1) [erm] -> 0.733964 phosphatidyl-L-serine backbone [erm] + 0.256429 C16:0 chain [cytosol] + 0.254413 C16:1 chain [cytosol]
   Note: pseudo-reaction part of the SLIMEr formalism (PR #112); units in mg/gDWh

48. phosphatidyl-L-serine (1-16:1, 2-16:1) [endoplasmic reticulum membrane] SLIME rxn
   phosphatidyl-L-serine (1-16:1, 2-16:1) [erm] -> 0.731948 phosphatidyl-L-serine backbone [erm] + 0.508826 C16:1 chain [cytosol]
   Note: pseudo-reaction part of the SLIMEr formalism (PR #112); units in mg/gDWh

49. phosphatidyl-L-serine (1-18:0, 2-16:1) [endoplasmic reticulum membrane] SLIME rxn
   phosphatidyl-L-serine (1-18:0, 2-16:1) [erm] -> 0.762018 phosphatidyl-L-serine backbone [erm] + 0.254413 C16:1 chain [cytosol] + 0.284483 C18:0 chain [cytosol]
   Note: pseudo-reaction part of the SLIMEr formalism (PR #112); units in mg/gDWh

50. phosphatidyl-L-serine (1-18:1, 2-16:1) [endoplasmic reticulum membrane] SLIME rxn
   phosphatidyl-L-serine (1-18:1, 2-16:1) [erm] -> 0.760002 phosphatidyl-L-serine backbone [erm] + 0.254413 C16:1 chain [cytosol] + 0.282467 C18:1 chain [cytosol]
   Note: pseudo-reaction part of the SLIMEr formalism (PR #112); units in mg/gDWh

51. phosphatidyl-L-serine (1-16:0, 2-18:1) [endoplasmic reticulum membrane] SLIME rxn
   phosphatidyl-L-serine (1-16:0, 2-18:1) [erm] -> 0.762018 phosphatidyl-L-serine backbone [erm] + 0.256429 C16:0 chain [cytosol] + 0.282467 C18:1 chain [cytosol]
   Note: pseudo-reaction part of the SLIMEr formalism (PR #112); units in mg/gDWh

52. phosphatidyl-L-serine (1-16:1, 2-18:1) [endoplasmic reticulum membrane] SLIME rxn
   phosphatidyl-L-serine (1-16:1, 2-18:1) [erm] -> 0.760002 phosphatidyl-L-serine backbone [erm] + 0.254413 C16:1 chain [cytosol] + 0.282467 C18:1 chain [cytosol]
   Note: pseudo-reaction part of the SLIMEr formalism (PR #112); units in mg/gDWh

53. phosphatidyl-L-serine (1-18:0, 2-18:1) [endoplasmic reticulum membrane] SLIME rxn
   phosphatidyl-L-serine (1-18:0, 2-18:1) [erm] -> 0.790072 phosphatidyl-L-serine backbone [erm] + 0.284483 C18:0 chain [cytosol] + 0.282467 C18:1 chain [cytosol]
   Note: pseudo-reaction part of the SLIMEr formalism (PR #112); units in mg/gDWh

54. phosphatidyl-L-serine (1-18:1, 2-18:1) [endoplasmic reticulum membrane] SLIME rxn
   phosphatidyl-L-serine (1-18:1, 2-18:1) [erm] -> 0.788056 phosphatidyl-L-serine backbone [erm] + 0.564934 C18:1 chain [cytosol]
   Note: pseudo-reaction part of the SLIMEr formalism (PR #112); units in mg/gDWh

55. phosphatidylcholine (1-16:0, 2-16:1) [endoplasmic reticulum membrane] SLIME rxn
   phosphatidylcholine (1-16:0, 2-16:1) [erm] -> 0.732035 phosphatidylcholine backbone [erm] + 0.256429 C16:0 chain [cytosol] + 0.254413 C16:1 chain [cytosol]
   Note: pseudo-reaction part of the SLIMEr formalism (PR #112); units in mg/gDWh

56. phosphatidylcholine (1-16:1, 2-16:1) [endoplasmic reticulum membrane] SLIME rxn
   phosphatidylcholine (1-16:1, 2-16:1) [erm] -> 0.730019 phosphatidylcholine backbone [erm] + 0.508826 C16:1 chain [cytosol]
   Note: pseudo-reaction part of the SLIMEr formalism (PR #112); units in mg/gDWh

57. phosphatidylcholine (1-18:0, 2-16:1) [endoplasmic reticulum membrane] SLIME rxn
   phosphatidylcholine (1-18:0, 2-16:1) [erm] -> 0.744089 phosphatidylcholine backbone [erm] + 0.254413 C16:1 chain [cytosol] + 0.284483 C18:0 chain [cytosol]
   Note: pseudo-reaction part of the SLIMEr formalism (PR #112); units in mg/gDWh

58. phosphatidylcholine (1-18:1, 2-16:1) [endoplasmic reticulum membrane] SLIME rxn
   phosphatidylcholine (1-18:1, 2-16:1) [erm] -> 0.742074 phosphatidylcholine backbone [erm] + 0.254413 C16:1 chain [cytosol] + 0.282467 C18:1 chain [cytosol]
   Note: pseudo-reaction part of the SLIMEr formalism (PR #112); units in mg/gDWh

59. phosphatidylcholine (1-16:0, 2-18:1) [endoplasmic reticulum membrane] SLIME rxn
   phosphatidylcholine (1-16:0, 2-18:1) [erm] -> 0.760089 phosphatidylcholine backbone [erm] + 0.256429 C16:0 chain [cytosol] + 0.282467 C18:1 chain [cytosol]
   Note: pseudo-reaction part of the SLIMEr formalism (PR #112); units in mg/gDWh

60. phosphatidylcholine (1-16:1, 2-18:1) [endoplasmic reticulum membrane] SLIME rxn
   phosphatidylcholine (1-16:1, 2-18:1) [erm] -> 0.758073 phosphatidylcholine backbone [erm] + 0.254413 C16:1 chain [cytosol] + 0.282467 C18:1 chain [cytosol]
   Note: pseudo-reaction part of the SLIMEr formalism (PR #112); units in mg/gDWh

61. phosphatidylcholine (1-18:0, 2-18:1) [endoplasmic reticulum membrane] SLIME rxn
   phosphatidylcholine (1-18:0, 2-18:1) [erm] -> 0.772143 phosphatidylcholine backbone [erm] + 0.284483 C18:0 chain [cytosol] + 0.282467 C18:1 chain [cytosol]
   Note: pseudo-reaction part of the SLIMEr formalism (PR #112); units in mg/gDWh

62. phosphatidylcholine (1-18:1, 2-18:1) [endoplasmic reticulum membrane] SLIME rxn
   phosphatidylcholine (1-18:1, 2-18:1) [erm] -> 0.770127 phosphatidylcholine backbone [erm] + 0.564934 C18:1 chain [cytosol]
   Note: pseudo-reaction part of the SLIMEr formalism (PR #112); units in mg/gDWh

63. phosphatidylethanolamine (1-16:0, 2-16:1) [endoplasmic reticulum membrane] SLIME rxn
   phosphatidylethanolamine (1-16:0, 2-16:1) [erm] -> 0.689954 phosphatidylethanolamine backbone [erm] + 0.256429 C16:0 chain [cytosol] + 0.254413 C16:1 chain [cytosol]
   Note: pseudo-reaction part of the SLIMEr formalism (PR #112); units in mg/gDWh

64. phosphatidylethanolamine (1-16:1, 2-16:1) [endoplasmic reticulum membrane] SLIME rxn
   phosphatidylethanolamine (1-16:1, 2-16:1) [erm] -> 0.687939 phosphatidylethanolamine backbone [erm] + 0.508826 C16:1 chain [cytosol]
   Note: pseudo-reaction part of the SLIMEr formalism (PR #112); units in mg/gDWh

65. phosphatidylethanolamine (1-18:0, 2-16:1) [endoplasmic reticulum membrane] SLIME rxn
   phosphatidylethanolamine (1-18:0, 2-16:1) [erm] -> 0.718008 phosphatidylethanolamine backbone [erm] + 0.254413 C16:1 chain [cytosol] + 0.284483 C18:0 chain [cytosol]
   Note: pseudo-reaction part of the SLIMEr formalism (PR #112); units in mg/gDWh

66. phosphatidylethanolamine (1-18:1, 2-16:1) [endoplasmic reticulum membrane] SLIME rxn
   phosphatidylethanolamine (1-18:1, 2-16:1) [erm] -> 0.715992 phosphatidylethanolamine backbone [erm] + 0.254413 C16:1 chain [cytosol] + 0.282467 C18:1 chain [cytosol]
   Note: pseudo-reaction part of the SLIMEr formalism (PR #112); units in mg/gDWh

67. phosphatidylethanolamine (1-16:0, 2-18:1) [endoplasmic reticulum membrane] SLIME rxn
   phosphatidylethanolamine (1-16:0, 2-18:1) [erm] -> 0.718008 phosphatidylethanolamine backbone [erm] + 0.256429 C16:0 chain [cytosol] + 0.282467 C18:1 chain [cytosol]
   Note: pseudo-reaction part of the SLIMEr formalism (PR #112); units in mg/gDWh

68. phosphatidylethanolamine (1-16:1, 2-18:1) [endoplasmic reticulum membrane] SLIME rxn
   phosphatidylethanolamine (1-16:1, 2-18:1) [erm] -> 0.715992 phosphatidylethanolamine backbone [erm] + 0.254413 C16:1 chain [cytosol] + 0.282467 C18:1 chain [cytosol]
   Note: pseudo-reaction part of the SLIMEr formalism (PR #112); units in mg/gDWh

69. phosphatidylethanolamine (1-18:0, 2-18:1) [endoplasmic reticulum membrane] SLIME rxn
   phosphatidylethanolamine (1-18:0, 2-18:1) [erm] -> 0.746062 phosphatidylethanolamine backbone [erm] + 0.284483 C18:0 chain [cytosol] + 0.282467 C18:1 chain [cytosol]
   Note: pseudo-reaction part of the SLIMEr formalism (PR #112); units in mg/gDWh

70. phosphatidylethanolamine (1-18:1, 2-18:1) [endoplasmic reticulum membrane] SLIME rxn
   phosphatidylethanolamine (1-18:1, 2-18:1) [erm] -> 0.744046 phosphatidylethanolamine backbone [erm] + 0.564934 C18:1 chain [cytosol]
   Note: pseudo-reaction part of the SLIMEr formalism (PR #112); units in mg/gDWh

71. triglyceride (1-16:0, 2-16:1, 3-16:0) [endoplasmic reticulum membrane] SLIME rxn
   triglyceride (1-16:0, 2-16:1, 3-16:0) [erm] -> 0.80532 triglyceride backbone [erm] + 0.512858 C16:0 chain [cytosol] + 0.254413 C16:1 chain [cytosol]
   Note: pseudo-reaction part of the SLIMEr formalism (PR #112); units in mg/gDWh

72. triglyceride (1-16:0, 2-18:1, 3-16:0) [endoplasmic reticulum membrane] SLIME rxn
   triglyceride (1-16:0, 2-18:1, 3-16:0) [erm] -> 0.833373 triglyceride backbone [erm] + 0.512858 C16:0 chain [cytosol] + 0.282467 C18:1 chain [cytosol]
   Note: pseudo-reaction part of the SLIMEr formalism (PR #112); units in mg/gDWh

73. triglyceride (1-16:1, 2-16:1, 3-16:0) [endoplasmic reticulum membrane] SLIME rxn
   triglyceride (1-16:1, 2-16:1, 3-16:0) [erm] -> 0.803304 triglyceride backbone [erm] + 0.256429 C16:0 chain [cytosol] + 0.508826 C16:1 chain [cytosol]
   Note: pseudo-reaction part of the SLIMEr formalism (PR #112); units in mg/gDWh

74. triglyceride (1-16:1, 2-18:1, 3-16:0) [endoplasmic reticulum membrane] SLIME rxn
   triglyceride (1-16:1, 2-18:1, 3-16:0) [erm] -> 0.831358 triglyceride backbone [erm] + 0.256429 C16:0 chain [cytosol] + 0.254413 C16:1 chain [cytosol] + 0.282467 C18:1 chain [cytosol]
   Note: pseudo-reaction part of the SLIMEr formalism (PR #112); units in mg/gDWh

75. triglyceride (1-18:0, 2-16:1, 3-16:0) [endoplasmic reticulum membrane] SLIME rxn
   triglyceride (1-18:0, 2-16:1, 3-16:0) [erm] -> 0.833373 triglyceride backbone [erm] + 0.256429 C16:0 chain [cytosol] + 0.254413 C16:1 chain [cytosol] + 0.284483 C18:0 chain [cytosol]
   Note: pseudo-reaction part of the SLIMEr formalism (PR #112); units in mg/gDWh

76. triglyceride (1-18:0, 2-18:1, 3-16:0) [endoplasmic reticulum membrane] SLIME rxn
   triglyceride (1-18:0, 2-18:1, 3-16:0) [erm] -> 0.861427 triglyceride backbone [erm] + 0.256429 C16:0 chain [cytosol] + 0.284483 C18:0 chain [cytosol] + 0.282467 C18:1 chain [cytosol]
   Note: pseudo-reaction part of the SLIMEr formalism (PR #112); units in mg/gDWh

77. triglyceride (1-18:1, 2-16:1, 3-16:0) [endoplasmic reticulum membrane] SLIME rxn
   triglyceride (1-18:1, 2-16:1, 3-16:0) [erm] -> 0.831358 triglyceride backbone [erm] + 0.256429 C16:0 chain [cytosol] + 0.254413 C16:1 chain [cytosol] + 0.282467 C18:1 chain [cytosol]
   Note: pseudo-reaction part of the SLIMEr formalism (PR #112); units in mg/gDWh

78. triglyceride (1-18:1, 2-18:1, 3-16:0) [endoplasmic reticulum membrane] SLIME rxn
   triglyceride (1-18:1, 2-18:1, 3-16:0) [erm] -> 0.859411 triglyceride backbone [erm] + 0.256429 C16:0 chain [cytosol] + 0.564934 C18:1 chain [cytosol]
   Note: pseudo-reaction part of the SLIMEr formalism (PR #112); units in mg/gDWh

79. triglyceride (1-16:0, 2-16:1, 3-16:1) [endoplasmic reticulum membrane] SLIME rxn
   triglyceride (1-16:0, 2-16:1, 3-16:1) [erm] -> 0.803304 triglyceride backbone [erm] + 0.256429 C16:0 chain [cytosol] + 0.508826 C16:1 chain [cytosol]
   Note: pseudo-reaction part of the SLIMEr formalism (PR #112); units in mg/gDWh

80. triglyceride (1-16:0, 2-18:1, 3-16:1) [endoplasmic reticulum membrane] SLIME rxn
   triglyceride (1-16:0, 2-18:1, 3-16:1) [erm] -> 0.831358 triglyceride backbone [erm] + 0.256429 C16:0 chain [cytosol] + 0.254413 C16:1 chain [cytosol] + 0.282467 C18:1 chain [cytosol]
   Note: pseudo-reaction part of the SLIMEr formalism (PR #112); units in mg/gDWh

81. triglyceride (1-16:1, 2-16:1, 3-16:1) [endoplasmic reticulum membrane] SLIME rxn
   triglyceride (1-16:1, 2-16:1, 3-16:1) [erm] -> 0.801288 triglyceride backbone [erm] + 0.763239 C16:1 chain [cytosol]
   Note: pseudo-reaction part of the SLIMEr formalism (PR #112); units in mg/gDWh

82. triglyceride (1-16:1, 2-18:1, 3-16:1) [endoplasmic reticulum membrane] SLIME rxn
   triglyceride (1-16:1, 2-18:1, 3-16:1) [erm] -> 0.829342 triglyceride backbone [erm] + 0.508826 C16:1 chain [cytosol] + 0.282467 C18:1 chain [cytosol]
   Note: pseudo-reaction part of the SLIMEr formalism (PR #112); units in mg/gDWh

83. triglyceride (1-18:0, 2-16:1, 3-16:1) [endoplasmic reticulum membrane] SLIME rxn
   triglyceride (1-18:0, 2-16:1, 3-16:1) [erm] -> 0.831358 triglyceride backbone [erm] + 0.508826 C16:1 chain [cytosol] + 0.284483 C18:0 chain [cytosol]
   Note: pseudo-reaction part of the SLIMEr formalism (PR #112); units in mg/gDWh

84. triglyceride (1-18:0, 2-18:1, 3-16:1) [endoplasmic reticulum membrane] SLIME rxn
   triglyceride (1-18:0, 2-18:1, 3-16:1) [erm] -> 0.859411 triglyceride backbone [erm] + 0.254413 C16:1 chain [cytosol] + 0.284483 C18:0 chain [cytosol] + 0.282467 C18:1 chain [cytosol]
   Note: pseudo-reaction part of the SLIMEr formalism (PR #112); units in mg/gDWh

85. triglyceride (1-18:1, 2-16:1, 3-16:1) [endoplasmic reticulum membrane] SLIME rxn
   triglyceride (1-18:1, 2-16:1, 3-16:1) [erm] -> 0.829342 triglyceride backbone [erm] + 0.508826 C16:1 chain [cytosol] + 0.282467 C18:1 chain [cytosol]
   Note: pseudo-reaction part of the SLIMEr formalism (PR #112); units in mg/gDWh

86. triglyceride (1-18:1, 2-18:1, 3-16:1) [endoplasmic reticulum membrane] SLIME rxn
   triglyceride (1-18:1, 2-18:1, 3-16:1) [erm] -> 0.857395 triglyceride backbone [erm] + 0.254413 C16:1 chain [cytosol] + 0.564934 C18:1 chain [cytosol]
   Note: pseudo-reaction part of the SLIMEr formalism (PR #112); units in mg/gDWh

87. triglyceride (1-16:0, 2-16:1, 3-18:0) [endoplasmic reticulum membrane] SLIME rxn
   triglyceride (1-16:0, 2-16:1, 3-18:0) [erm] -> 0.833373 triglyceride backbone [erm] + 0.256429 C16:0 chain [cytosol] + 0.254413 C16:1 chain [cytosol] + 0.284483 C18:0 chain [cytosol]
   Note: pseudo-reaction part of the SLIMEr formalism (PR #112); units in mg/gDWh

88. triglyceride (1-16:0, 2-18:1, 3-18:0) [endoplasmic reticulum membrane] SLIME rxn
   triglyceride (1-16:0, 2-18:1, 3-18:0) [erm] -> 0.861427 triglyceride backbone [erm] + 0.256429 C16:0 chain [cytosol] + 0.284483 C18:0 chain [cytosol] + 0.282467 C18:1 chain [cytosol]
   Note: pseudo-reaction part of the SLIMEr formalism (PR #112); units in mg/gDWh

89. triglyceride (1-16:1, 2-16:1, 3-18:0) [endoplasmic reticulum membrane] SLIME rxn
   triglyceride (1-16:1, 2-16:1, 3-18:0) [erm] -> 0.831358 triglyceride backbone [erm] + 0.508826 C16:1 chain [cytosol] + 0.284483 C18:0 chain [cytosol]
   Note: pseudo-reaction part of the SLIMEr formalism (PR #112); units in mg/gDWh

90. triglyceride (1-16:1, 2-18:1, 3-18:0) [endoplasmic reticulum membrane] SLIME rxn
   triglyceride (1-16:1, 2-18:1, 3-18:0) [erm] -> 0.859411 triglyceride backbone [erm] + 0.254413 C16:1 chain [cytosol] + 0.284483 C18:0 chain [cytosol] + 0.282467 C18:1 chain [cytosol]
   Note: pseudo-reaction part of the SLIMEr formalism (PR #112); units in mg/gDWh

91. triglyceride (1-18:0, 2-16:1, 3-18:0) [endoplasmic reticulum membrane] SLIME rxn
   triglyceride (1-18:0, 2-16:1, 3-18:0) [erm] -> 0.861427 triglyceride backbone [erm] + 0.254413 C16:1 chain [cytosol] + 0.568965 C18:0 chain [cytosol]
   Note: pseudo-reaction part of the SLIMEr formalism (PR #112); units in mg/gDWh

92. triglyceride (1-18:0, 2-18:1, 3-18:0) [endoplasmic reticulum membrane] SLIME rxn
   triglyceride (1-18:0, 2-18:1, 3-18:0) [erm] -> 0.889481 triglyceride backbone [erm] + 0.568965 C18:0 chain [cytosol] + 0.282467 C18:1 chain [cytosol]
   Note: pseudo-reaction part of the SLIMEr formalism (PR #112); units in mg/gDWh

93. triglyceride (1-18:1, 2-16:1, 3-18:0) [endoplasmic reticulum membrane] SLIME rxn
   triglyceride (1-18:1, 2-16:1, 3-18:0) [erm] -> 0.859411 triglyceride backbone [erm] + 0.254413 C16:1 chain [cytosol] + 0.284483 C18:0 chain [cytosol] + 0.282467 C18:1 chain [cytosol]
   Note: pseudo-reaction part of the SLIMEr formalism (PR #112); units in mg/gDWh

94. triglyceride (1-18:1, 2-18:1, 3-18:0) [endoplasmic reticulum membrane] SLIME rxn
   triglyceride (1-18:1, 2-18:1, 3-18:0) [erm] -> 0.887465 triglyceride backbone [erm] + 0.284483 C18:0 chain [cytosol] + 0.564934 C18:1 chain [cytosol]
   Note: pseudo-reaction part of the SLIMEr formalism (PR #112); units in mg/gDWh

95. triglyceride (1-16:0, 2-16:1, 3-18:1) [endoplasmic reticulum membrane] SLIME rxn
   triglyceride (1-16:0, 2-16:1, 3-18:1) [erm] -> 0.831358 triglyceride backbone [erm] + 0.256429 C16:0 chain [cytosol] + 0.254413 C16:1 chain [cytosol] + 0.282467 C18:1 chain [cytosol]
   Note: pseudo-reaction part of the SLIMEr formalism (PR #112); units in mg/gDWh

96. triglyceride (1-16:0, 2-18:1, 3-18:1) [endoplasmic reticulum membrane] SLIME rxn
   triglyceride (1-16:0, 2-18:1, 3-18:1) [erm] -> 0.859411 triglyceride backbone [erm] + 0.256429 C16:0 chain [cytosol] + 0.564934 C18:1 chain [cytosol]
   Note: pseudo-reaction part of the SLIMEr formalism (PR #112); units in mg/gDWh

Subsystem: SLIME reaction